Glutathione metabolism in Rickettsia typhi str. TH1527
Subsystem of 1003201.3 (emmamglass/ProbioticsAndWomensHealth), a genome-scale metabolic model of Rickettsia typhi str. TH1527. It holds 3 reactions and 2 genes.
The model file names no subsystems; reactions are grouped by the subsystem or pathway that their identifiers have in BiGG, VMH, KEGG or MetaCyc, so a group may be only a fragment of its pathway.
The model names genes by KEGG entries, such as rty:RT0131. These are probably homologs, not this organism's own genes.

1. Cytosol Aminopeptidase (rxn31689_c), EC 3.4.11.1, 3.4.11.2, 3.4.11.23
   R-S-Cysteinylglycine + H2O <=> R-S-Alanine + Glycine  (cytosol)
   Genes: rty:RT0131

2. L-cysteinylglycine dipeptidase (rxn32991_c), EC 3.4.11.1, 3.4.11.2, 3.4.11.23
   Cys-Gly + H2O <=> Glycine + L-Cysteine  (cytosol)
   Genes: rty:RT0131

3. Isocitrate Dehydrogenase (Nadp+) (rxn33806_c), EC 1.1.1.42
   NADP + Isocitrate => NADPH + CO2 + 2-Oxoglutarate  (cytosol)
   Genes: rty:RT0256